One subsystem of AGORA2 Streptococcus agalactiae CCUG 25532, a genome-scale metabolic model of Streptococcus agalactiae CCUG 25532, version 2.01: 18 reactions and 3 genes.

reaction | equation | compartment | EC | gene rule | PMID
Hydrolysis of L-alanyl-L-aspartate | L-alanyl-L-aspartate + Water ⇌ L-alanine + L-aspartate | cytosol | 3.4.11.23 | (WP_000631564.1 or SAG0053_RS111945) or SAG0053_RS115755 | -
Hydrolysis of L-alanyl-L-glutamine | L-alanyl-L-glutamine + Water ⇌ L-alanine + L-glutamine | cytosol | 3.4.11.23 | (WP_000631564.1 or SAG0053_RS111945) or SAG0053_RS115755 | -
Hydrolysis of L-alanyl-L-glutamate | L-alanyl-L-glutamate + Water ⇌ L-alanine + L-glutamate | cytosol | 3.4.11.23 | (WP_000631564.1 or SAG0053_RS111945) or SAG0053_RS115755 | -
Hydrolysis of L-alanylglycine | L-alanylglycine + Water ⇌ L-alanine + Glycine | cytosol | 3.4.11.23 | (SAG0053_RS111945 or WP_000631564.1) or SAG0053_RS115755 | -
Hydrolysis of L-alanyl-L-histidine | L-alanyl-L-histidine + Water ⇌ L-alanine + L-histidine | cytosol | 3.4.11.23 | (SAG0053_RS111945 or WP_000631564.1) or SAG0053_RS115755 | -
Hydrolysis of L-alanyl-L-leucine | L-alanyl-L-leucine + Water ⇌ L-alanine + L-leucine | cytosol | 3.4.11.23 | (WP_000631564.1 or SAG0053_RS111945) or SAG0053_RS115755 | -
Hydrolysis of L-alanyl-L-threonine | L-alanyl-L-threonine + Water ⇌ L-alanine + L-threonine | cytosol | 3.4.11.23 | (WP_000631564.1 or SAG0053_RS111945) or SAG0053_RS115755 | -
Hydrolysis of L-methionyl-L-alanine | Water + L-methionyl-L-alanine ⇌ L-alanine + L-methionine | cytosol | 3.4.11.23 | (SAG0053_RS111945 or WP_000631564.1) or SAG0053_RS115755 | -
Hydrolysis of Glycyl-L-methionine | Glycyl-L-methionine + Water ⇌ Glycine + L-methionine | cytosol | 3.4.11.23 | (WP_000631564.1 or SAG0053_RS111945) or SAG0053_RS115755 | -
Hydrolysis of Glycyl-L-asparagine | Glycyl-L-asparagine + Water ⇌ L-asparagine + Glycine | cytosol | 3.4.11.23 | (SAG0053_RS111945 or WP_000631564.1) or SAG0053_RS115755 | -
Hydrolysis of Glycyl-L-aspartate | Glycyl-L-aspartate + Water ⇌ L-aspartate + Glycine | cytosol | 3.4.11.23 | (WP_000631564.1 or SAG0053_RS111945) or SAG0053_RS115755 | -
Hydrolysis of Glycyl-L-glutamine | Glycyl-L-glutamine + Water ⇌ L-glutamine + Glycine | cytosol | 3.4.11.23 | (SAG0053_RS111945 or WP_000631564.1) or SAG0053_RS115755 | -
Hydrolysis of Glycyl-L-glutamate | Glycyl-L-glutamate + Water ⇌ L-glutamate + Glycine | cytosol | 3.4.11.23 | (SAG0053_RS111945 or WP_000631564.1) or SAG0053_RS115755 | -
Hydrolysis of Glycylleucine | Glycylleucine + Water ⇌ Glycine + L-leucine | cytosol | 3.4.11.2 | (SAG0053_RS111945 or WP_000631564.1) or SAG0053_RS115755 | -
Hydrolysis of Glycylphenylalanine | Glycylphenylalanine + Water ⇌ Glycine + L-phenylalanine | cytosol | 3.4.11.2 | (SAG0053_RS111945 or WP_000631564.1) or SAG0053_RS115755 | -
Hydrolysis of Prolylglycine | Glycylproline + Water ⇌ Glycine + L-proline | cytosol | 3.4.13.18 | (WP_000631564.1 or SAG0053_RS111945) or SAG0053_RS115755 | -
Hydrolysis of Glycyl-L-tyrosine | Glycyl-L-tyrosine + Water ⇌ Glycine + L-tyrosine | cytosol | 3.4.11.23 | (SAG0053_RS111945 or WP_000631564.1) or SAG0053_RS115755 | -
Gly-Cys aminopeptidase | Gly-Cys + Water → L-cysteine + Glycine | cytosol | - | (WP_000631564.1 or SAG0053_RS111945) or SAG0053_RS115755 | -

Subsystem: Peptide metabolism